Fatty acid synthesis in an organism or community that the file does not name (part 2 of 2)
Subsystem of Pseudomonas_E_iridis_S13_bc10_testmultiplegenomes (TheMEMOLab/SalmonMicrobialGenomeAtlas_SMGA), a genome-scale metabolic model of an organism or community that the file does not name. It holds 102 reactions and 38 genes.

53. C180 Fatty Acid Activation (FACOAL180i)
   ATP + Coenzyme A + octadecanoate (n-C18:0) => AMP + Diphosphate + Stearoyl-CoA (n-C18:0CoA)  (cytosol)
   Genes: Pseudomonas_E_iridis_S13_bc10__testmultiplegenomes.RAST.CDS.139 or Pseudomonas_E_iridis_S13_bc10__testmultiplegenomes.RAST.CDS.281 or Pseudomonas_E_iridis_S13_bc10__testmultiplegenomes.RAST.CDS.1607 or Pseudomonas_E_iridis_S13_bc10__testmultiplegenomes.RAST.CDS.1036 or Pseudomonas_E_iridis_S13_bc10__testmultiplegenomes.RAST.CDS.138

54. C181 Fatty Acid Activation (FACOAL181i)
   ATP + Coenzyme A + octadecenoate (n-C18:1) => AMP + Octadecenoyl-CoA (n-C18:1CoA) + Diphosphate  (cytosol)
   Genes: Pseudomonas_E_iridis_S13_bc10__testmultiplegenomes.RAST.CDS.139 or Pseudomonas_E_iridis_S13_bc10__testmultiplegenomes.RAST.CDS.281 or Pseudomonas_E_iridis_S13_bc10__testmultiplegenomes.RAST.CDS.1607 or Pseudomonas_E_iridis_S13_bc10__testmultiplegenomes.RAST.CDS.1036 or Pseudomonas_E_iridis_S13_bc10__testmultiplegenomes.RAST.CDS.138

55. fatty-acid--CoA ligase (ANTEISO15) (FACOALAI15)
   ATP + Coenzyme A + Fatty acid (Anteiso-C15:0) <=> fa4coa,Anteiso-C15:0 CoA Anteisopentadecanoyl-CoA + AMP + Diphosphate  (cytosol)
   Genes: Pseudomonas_E_iridis_S13_bc10__testmultiplegenomes.RAST.CDS.281 or Pseudomonas_E_iridis_S13_bc10__testmultiplegenomes.RAST.CDS.139 or Pseudomonas_E_iridis_S13_bc10__testmultiplegenomes.RAST.CDS.1036 or Pseudomonas_E_iridis_S13_bc10__testmultiplegenomes.RAST.CDS.1607 or Pseudomonas_E_iridis_S13_bc10__testmultiplegenomes.RAST.CDS.138

56. fatty-acid--CoA ligase (ANTEISO17) (FACOALAI17)
   ATP + Coenzyme A + Fatty acid (Anteiso-C17:0) <=> fa12coa,Anteiso-C17:0 CoA Anteisoheptadecanoyl-CoA + AMP + Diphosphate  (cytosol)
   Genes: Pseudomonas_E_iridis_S13_bc10__testmultiplegenomes.RAST.CDS.1036 or Pseudomonas_E_iridis_S13_bc10__testmultiplegenomes.RAST.CDS.1607 or Pseudomonas_E_iridis_S13_bc10__testmultiplegenomes.RAST.CDS.281 or Pseudomonas_E_iridis_S13_bc10__testmultiplegenomes.RAST.CDS.139 or Pseudomonas_E_iridis_S13_bc10__testmultiplegenomes.RAST.CDS.138

57. fatty-acid--CoA ligase (ISO14) (FACOALI14)
   ATP + Coenzyme A + Fatty acid (Iso-C14:0) <=> AMP + fa1coa,Iso-C14:0 CoA Isotetradecanoyl-CoA + Diphosphate  (cytosol)
   Genes: Pseudomonas_E_iridis_S13_bc10__testmultiplegenomes.RAST.CDS.138 or Pseudomonas_E_iridis_S13_bc10__testmultiplegenomes.RAST.CDS.139 or Pseudomonas_E_iridis_S13_bc10__testmultiplegenomes.RAST.CDS.281 or Pseudomonas_E_iridis_S13_bc10__testmultiplegenomes.RAST.CDS.1607 or Pseudomonas_E_iridis_S13_bc10__testmultiplegenomes.RAST.CDS.1036

58. fatty-acid--CoA ligase (ISO15) (FACOALI15)
   ATP + Coenzyme A + Fatty acid (Iso-C15:0) <=> AMP + fa3coa,Iso-C15:0 CoA Isopentadecanoyl-CoA + Diphosphate  (cytosol)
   Genes: Pseudomonas_E_iridis_S13_bc10__testmultiplegenomes.RAST.CDS.139 or Pseudomonas_E_iridis_S13_bc10__testmultiplegenomes.RAST.CDS.281 or Pseudomonas_E_iridis_S13_bc10__testmultiplegenomes.RAST.CDS.1607 or Pseudomonas_E_iridis_S13_bc10__testmultiplegenomes.RAST.CDS.1036 or Pseudomonas_E_iridis_S13_bc10__testmultiplegenomes.RAST.CDS.138

59. fatty-acid--CoA ligase (ISO16) (FACOALI16)
   ATP + Coenzyme A + Fatty acid (iso-C16:0) <=> AMP + fa6coa,Iso-C16:0 CoA Isohexadecanoyl-CoA + Diphosphate  (cytosol)
   Genes: Pseudomonas_E_iridis_S13_bc10__testmultiplegenomes.RAST.CDS.138 or Pseudomonas_E_iridis_S13_bc10__testmultiplegenomes.RAST.CDS.1036 or Pseudomonas_E_iridis_S13_bc10__testmultiplegenomes.RAST.CDS.1607 or Pseudomonas_E_iridis_S13_bc10__testmultiplegenomes.RAST.CDS.281 or Pseudomonas_E_iridis_S13_bc10__testmultiplegenomes.RAST.CDS.139

60. fatty-acid--CoA ligase (ISO17) (FACOALI17)
   ATP + Coenzyme A + Fatty acid (Iso-C17:0) <=> AMP + fa11coa, Iso-C17:0 CoA Isoheptadecanoyl-CoA + Diphosphate  (cytosol)
   Genes: Pseudomonas_E_iridis_S13_bc10__testmultiplegenomes.RAST.CDS.138 or Pseudomonas_E_iridis_S13_bc10__testmultiplegenomes.RAST.CDS.1036 or Pseudomonas_E_iridis_S13_bc10__testmultiplegenomes.RAST.CDS.1607 or Pseudomonas_E_iridis_S13_bc10__testmultiplegenomes.RAST.CDS.281 or Pseudomonas_E_iridis_S13_bc10__testmultiplegenomes.RAST.CDS.139

61. 3-hydroxyacyl-CoA dehydrogenase (acetoacetyl-CoA) (HACD1), EC 1.1.1.35
   Acetoacetyl-CoA + proton + Nicotinamide adenine dinucleotide - reduced <=> (S)-3-hydroxybutanoyl-CoA(4-) + Nicotinamide adenine dinucleotide  (cytosol)
   Genes: (Pseudomonas_E_iridis_S13_bc10__testmultiplegenomes.RAST.CDS.616 or Pseudomonas_E_iridis_S13_bc10__testmultiplegenomes.RAST.CDS.2694 or Pseudomonas_E_iridis_S13_bc10__testmultiplegenomes.RAST.CDS.4206) or (Pseudomonas_E_iridis_S13_bc10__testmultiplegenomes.RAST.CDS.25 or Pseudomonas_E_iridis_S13_bc10__testmultiplegenomes.RAST.CDS.616 or Pseudomonas_E_iridis_S13_bc10__testmultiplegenomes.RAST.CDS.821 or Pseudomonas_E_iridis_S13_bc10__testmultiplegenomes.RAST.CDS.2694 or Pseudomonas_E_iridis_S13_bc10__testmultiplegenomes.RAST.CDS.4206)

62. 3-hydroxyacyl-CoA dehydratase (3-hydroxybutanoyl-CoA) (ECOAH1), EC 4.2.1.150, 4.2.1.17, 4.2.1.55
   (S)-3-hydroxybutanoyl-CoA(4-) <=> crotonoyl-CoA(4-) + Water  (cytosol)
   Genes: (Pseudomonas_E_iridis_S13_bc10__testmultiplegenomes.RAST.CDS.2694 or Pseudomonas_E_iridis_S13_bc10__testmultiplegenomes.RAST.CDS.4206 or Pseudomonas_E_iridis_S13_bc10__testmultiplegenomes.RAST.CDS.821 or Pseudomonas_E_iridis_S13_bc10__testmultiplegenomes.RAST.CDS.25 or Pseudomonas_E_iridis_S13_bc10__testmultiplegenomes.RAST.CDS.616) or (Pseudomonas_E_iridis_S13_bc10__testmultiplegenomes.RAST.CDS.820 or Pseudomonas_E_iridis_S13_bc10__testmultiplegenomes.RAST.CDS.1563)

63. 3-hydroxyacyl-CoA dehydrogenase (3-oxohexanoyl-CoA) (HACD2), EC 1.1.1.211, 1.1.1.35
   3-Oxohexanoyl-CoA + proton + Nicotinamide adenine dinucleotide - reduced <=> (S)-3-Hydroxyhexanoyl-CoA + Nicotinamide adenine dinucleotide  (cytosol)
   Genes: Pseudomonas_E_iridis_S13_bc10__testmultiplegenomes.RAST.CDS.616 or Pseudomonas_E_iridis_S13_bc10__testmultiplegenomes.RAST.CDS.4206 or Pseudomonas_E_iridis_S13_bc10__testmultiplegenomes.RAST.CDS.2694

64. 3-hydroxyadipyl-CoA dehydrogenase (NADH) (HADPCOADH3), EC 1.1.1.157, 1.1.1.35
   (3S)-3-Hydroxyadipyl-CoA + Nicotinamide adenine dinucleotide => proton + Nicotinamide adenine dinucleotide - reduced + 3-Oxoadipyl-CoA  (cytosol)
   Genes: Pseudomonas_E_iridis_S13_bc10__testmultiplegenomes.RAST.CDS.4206 or Pseudomonas_E_iridis_S13_bc10__testmultiplegenomes.RAST.CDS.2694 or Pseudomonas_E_iridis_S13_bc10__testmultiplegenomes.RAST.CDS.616

65. beta-ketoacyl-ACP synthase (KAS14), EC 2.3.1.-, 2.3.1.179, 2.3.1.180
   Acetyl-ACP + proton + Malonyl-[acyl-carrier protein] => acyl carrier protein + Acetoacetyl-ACP + Carbon dioxide  (cytosol)
   Genes: Pseudomonas_E_iridis_S13_bc10__testmultiplegenomes.RAST.CDS.273 or Pseudomonas_E_iridis_S13_bc10__testmultiplegenomes.RAST.CDS.4055 or (Pseudomonas_E_iridis_S13_bc10__testmultiplegenomes.RAST.CDS.335 or Pseudomonas_E_iridis_S13_bc10__testmultiplegenomes.RAST.CDS.450) or Pseudomonas_E_iridis_S13_bc10__testmultiplegenomes.RAST.CDS.4052 or Pseudomonas_E_iridis_S13_bc10__testmultiplegenomes.RAST.CDS.4036

66. acyl-[acyl-carrier-protein] synthetase  (n-C14:1) (AACPS2), EC 6.2.1.20
   acyl carrier protein + ATP + tetradecenoate (n-C14:1) => AMP + Diphosphate + cis-tetradec-7-enoyl-[acyl-carrier protein] (n-C14:1)  (cytosol)
   Genes: Pseudomonas_E_iridis_S13_bc10__testmultiplegenomes.RAST.CDS.334 or Pseudomonas_E_iridis_S13_bc10__testmultiplegenomes.RAST.CDS.4039 or Pseudomonas_E_iridis_S13_bc10__testmultiplegenomes.RAST.CDS.4038

67. acyl-[acyl-carrier-protein] synthetase  (n-C16:0) (AACPS3), EC 6.2.1.20
   acyl carrier protein + ATP + Hexadecanoate (n-C16:0) => AMP + Palmitoyl-ACP (n-C16:0ACP) + Diphosphate  (cytosol)
   Genes: Pseudomonas_E_iridis_S13_bc10__testmultiplegenomes.RAST.CDS.2781

68. 3-oxoacyl-[acyl-carrier-protein] synthase (n-C18:0) (3OAS180), EC 2.3.1.41
   proton + Malonyl-[acyl-carrier protein] + Palmitoyl-ACP (n-C16:0ACP) => 3-Oxooctadecanoyl-[acyl-carrier protein] + acyl carrier protein + Carbon dioxide  (cytosol)
   Genes: Pseudomonas_E_iridis_S13_bc10__testmultiplegenomes.RAST.CDS.273 or (Pseudomonas_E_iridis_S13_bc10__testmultiplegenomes.RAST.CDS.450 or Pseudomonas_E_iridis_S13_bc10__testmultiplegenomes.RAST.CDS.335) or Pseudomonas_E_iridis_S13_bc10__testmultiplegenomes.RAST.CDS.4052 or Pseudomonas_E_iridis_S13_bc10__testmultiplegenomes.RAST.CDS.4036

69. 3-oxoacyl-[acyl-carrier-protein] reductase (n-C18:0) (3OAR180), EC 1.1.1.100
   3-Oxooctadecanoyl-[acyl-carrier protein] + proton + Nicotinamide adenine dinucleotide phosphate - reduced <=> (R)-3-Hydroxyoctadecanoyl-[acyl-carrier protein] + Nicotinamide adenine dinucleotide phosphate  (cytosol)
   Genes: Pseudomonas_E_iridis_S13_bc10__testmultiplegenomes.RAST.CDS.333

70. 3-hydroxyacyl-[acyl-carrier-protein] dehydratase (n-C18:0) (3HAD180), EC 2.3.1.-, 4.2.1.-, 4.2.1.61
   (R)-3-Hydroxyoctadecanoyl-[acyl-carrier protein] => Water + trans-octadec-2-enoyl-[acyl-carrier protein]  (cytosol)
   Genes: Pseudomonas_E_iridis_S13_bc10__testmultiplegenomes.RAST.CDS.3325

71. enoyl-[acyl-carrier-protein] reductase (NADH) (n-C18:0) (EAR180x), EC 1.3.1.9
   proton + Nicotinamide adenine dinucleotide - reduced + trans-octadec-2-enoyl-[acyl-carrier protein] => Nicotinamide adenine dinucleotide + Octadecanoyl-ACP (n-C18:0ACP)  (cytosol)
   Genes: Pseudomonas_E_iridis_S13_bc10__testmultiplegenomes.RAST.CDS.2035

72. acyl-[acyl-carrier-protein] synthetase  (n-C16:1) (AACPS4)
   acyl carrier protein + ATP + Hexadecenoate (n-C16:1) => AMP + cis-hexadec-9-enoyl-[acyl-carrier protein] (n-C16:1) + Diphosphate  (cytosol)
   Genes: Pseudomonas_E_iridis_S13_bc10__testmultiplegenomes.RAST.CDS.2781 or (Pseudomonas_E_iridis_S13_bc10__testmultiplegenomes.RAST.CDS.334 or Pseudomonas_E_iridis_S13_bc10__testmultiplegenomes.RAST.CDS.4039 or Pseudomonas_E_iridis_S13_bc10__testmultiplegenomes.RAST.CDS.4038)

73. acyl-[acyl-carrier-protein] synthetase  (n-C12:0) (AACPS7), EC 6.2.1.
   acyl carrier protein + ATP + laurate => AMP + Dodecanoyl-ACP (n-C12:0ACP) + Diphosphate  (cytosol)
   Genes: (Pseudomonas_E_iridis_S13_bc10__testmultiplegenomes.RAST.CDS.4038 or Pseudomonas_E_iridis_S13_bc10__testmultiplegenomes.RAST.CDS.4039 or Pseudomonas_E_iridis_S13_bc10__testmultiplegenomes.RAST.CDS.334) or Pseudomonas_E_iridis_S13_bc10__testmultiplegenomes.RAST.CDS.2781

74. 3-oxoacyl-[acyl-carrier-protein] synthase (n-C14:0) (3OAS140), EC 2.3.1.86
   Dodecanoyl-ACP (n-C12:0ACP) + proton + Malonyl-[acyl-carrier protein] => 3-Oxotetradecanoyl-[acyl-carrier protein] + acyl carrier protein + Carbon dioxide  (cytosol)
   Genes: Pseudomonas_E_iridis_S13_bc10__testmultiplegenomes.RAST.CDS.273 or (Pseudomonas_E_iridis_S13_bc10__testmultiplegenomes.RAST.CDS.450 or Pseudomonas_E_iridis_S13_bc10__testmultiplegenomes.RAST.CDS.335) or Pseudomonas_E_iridis_S13_bc10__testmultiplegenomes.RAST.CDS.4052 or Pseudomonas_E_iridis_S13_bc10__testmultiplegenomes.RAST.CDS.4036

75. 3-oxoacyl-[acyl-carrier-protein] reductase (n-C14:0) (3OAR140), EC 1.1.1.100, 2.3.1.-, 2.3.1.85
   3-Oxotetradecanoyl-[acyl-carrier protein] + proton + Nicotinamide adenine dinucleotide phosphate - reduced <=> (R)-3-Hydroxytetradecanoyl-[acyl-carrier protein] + Nicotinamide adenine dinucleotide phosphate  (cytosol)
   Genes: Pseudomonas_E_iridis_S13_bc10__testmultiplegenomes.RAST.CDS.333

76. 3-hydroxyacyl-[acyl-carrier-protein] dehydratase (n-C14:0) (3HAD140), EC 2.3.1.-, 2.3.1.85, 2.3.1.86
   (R)-3-Hydroxytetradecanoyl-[acyl-carrier protein] => Water + trans-Tetradec-2-enoyl-[acyl-carrier protein]  (cytosol)
   Genes: Pseudomonas_E_iridis_S13_bc10__testmultiplegenomes.RAST.CDS.274

77. enoyl-[acyl-carrier-protein] reductase (NADH) (n-C14:0) (EAR140x), EC 2.3.1.-
   proton + Nicotinamide adenine dinucleotide - reduced + trans-Tetradec-2-enoyl-[acyl-carrier protein] => Myristoyl-ACP (n-C14:0ACP) + Nicotinamide adenine dinucleotide  (cytosol)
   Genes: Pseudomonas_E_iridis_S13_bc10__testmultiplegenomes.RAST.CDS.2035

78. 3-oxoacyl-[acyl-carrier-protein] synthase (n-C16:0) (3OAS160), EC 2.3.1.86
   proton + Malonyl-[acyl-carrier protein] + Myristoyl-ACP (n-C14:0ACP) => 3-Oxohexadecanoyl-[acyl-carrier protein] + acyl carrier protein + Carbon dioxide  (cytosol)
   Genes: Pseudomonas_E_iridis_S13_bc10__testmultiplegenomes.RAST.CDS.273 or Pseudomonas_E_iridis_S13_bc10__testmultiplegenomes.RAST.CDS.4055 or (Pseudomonas_E_iridis_S13_bc10__testmultiplegenomes.RAST.CDS.450 or Pseudomonas_E_iridis_S13_bc10__testmultiplegenomes.RAST.CDS.335) or Pseudomonas_E_iridis_S13_bc10__testmultiplegenomes.RAST.CDS.4052 or Pseudomonas_E_iridis_S13_bc10__testmultiplegenomes.RAST.CDS.4036

79. 3-oxoacyl-[acyl-carrier-protein] reductase (n-C16:0) (3OAR160), EC 1.1.1.100, 2.3.1.-, 2.3.1.85
   3-Oxohexadecanoyl-[acyl-carrier protein] + proton + Nicotinamide adenine dinucleotide phosphate - reduced <=> R-3-hydroxypalmitoyl-[acyl-carrier protein] + Nicotinamide adenine dinucleotide phosphate  (cytosol)
   Genes: Pseudomonas_E_iridis_S13_bc10__testmultiplegenomes.RAST.CDS.4054 or Pseudomonas_E_iridis_S13_bc10__testmultiplegenomes.RAST.CDS.333

80. 3-hydroxyacyl-[acyl-carrier-protein] dehydratase (n-C16:0) (3HAD160), EC 2.3.1.-, 2.3.1.85, 2.3.1.86
   R-3-hydroxypalmitoyl-[acyl-carrier protein] => Water + trans-Hexadec-2-enoyl-[acyl-carrier protein]  (cytosol)
   Genes: Pseudomonas_E_iridis_S13_bc10__testmultiplegenomes.RAST.CDS.3325 or Pseudomonas_E_iridis_S13_bc10__testmultiplegenomes.RAST.CDS.274

81. enoyl-[acyl-carrier-protein] reductase (NADH) (n-C16:0) (EAR160x), EC 1.3.1.9
   proton + Nicotinamide adenine dinucleotide - reduced + trans-Hexadec-2-enoyl-[acyl-carrier protein] => Nicotinamide adenine dinucleotide + Palmitoyl-ACP (n-C16:0ACP)  (cytosol)
   Genes: Pseudomonas_E_iridis_S13_bc10__testmultiplegenomes.RAST.CDS.2035

82. acyl-[acyl-carrier-protein] synthetase  (n-C10:0) (AACPS8), EC 6.2.1.20
   acyl carrier protein + ATP + Decanoate (n-C10:0) => AMP + Decanoyl-ACP (n-C10:0ACP) + Diphosphate  (cytosol)
   Genes: Pseudomonas_E_iridis_S13_bc10__testmultiplegenomes.RAST.CDS.2781 or (Pseudomonas_E_iridis_S13_bc10__testmultiplegenomes.RAST.CDS.334 or Pseudomonas_E_iridis_S13_bc10__testmultiplegenomes.RAST.CDS.4039 or Pseudomonas_E_iridis_S13_bc10__testmultiplegenomes.RAST.CDS.4038)

83. 3-oxoacyl-[acyl-carrier-protein] synthase (n-C12:0) (3OAS120), EC 2.3.1.86
   Decanoyl-ACP (n-C10:0ACP) + proton + Malonyl-[acyl-carrier protein] => 3-Oxododecanoyl-[acyl-carrier protein] + acyl carrier protein + Carbon dioxide  (cytosol)
   Genes: Pseudomonas_E_iridis_S13_bc10__testmultiplegenomes.RAST.CDS.273 or (Pseudomonas_E_iridis_S13_bc10__testmultiplegenomes.RAST.CDS.335 or Pseudomonas_E_iridis_S13_bc10__testmultiplegenomes.RAST.CDS.450) or Pseudomonas_E_iridis_S13_bc10__testmultiplegenomes.RAST.CDS.4052 or Pseudomonas_E_iridis_S13_bc10__testmultiplegenomes.RAST.CDS.4036

84. 3-oxoacyl-[acyl-carrier-protein] reductase (n-C12:0) (3OAR120), EC 1.1.1.100, 2.3.1.-, 2.3.1.85
   3-Oxododecanoyl-[acyl-carrier protein] + proton + Nicotinamide adenine dinucleotide phosphate - reduced <=> (R)-3-Hydroxydodecanoyl-[acyl-carrier protein] + Nicotinamide adenine dinucleotide phosphate  (cytosol)
   Genes: Pseudomonas_E_iridis_S13_bc10__testmultiplegenomes.RAST.CDS.333

85. 3-hydroxyacyl-[acyl-carrier-protein] dehydratase (n-C12:0) (3HAD120), EC 2.3.1.-, 2.3.1.85, 2.3.1.86
   (R)-3-Hydroxydodecanoyl-[acyl-carrier protein] => Water + trans-Dodec-2-enoyl-[acyl-carrier protein]  (cytosol)
   Genes: Pseudomonas_E_iridis_S13_bc10__testmultiplegenomes.RAST.CDS.3325 or Pseudomonas_E_iridis_S13_bc10__testmultiplegenomes.RAST.CDS.274

86. enoyl-[acyl-carrier-protein] reductase (NADH) (n-C12:0) (EAR120x), EC 2.3.1.-
   proton + Nicotinamide adenine dinucleotide - reduced + trans-Dodec-2-enoyl-[acyl-carrier protein] => Dodecanoyl-ACP (n-C12:0ACP) + Nicotinamide adenine dinucleotide  (cytosol)
   Genes: Pseudomonas_E_iridis_S13_bc10__testmultiplegenomes.RAST.CDS.2035

87. acyl-[acyl-carrier-protein] synthetase  (n-C8:0) (AACPS9), EC 6.2.1.
   acyl carrier protein + ATP + octanoate (n-C8:0) => AMP + Octanoyl-ACP (n-C8:0ACP) + Diphosphate  (cytosol)
   Genes: Pseudomonas_E_iridis_S13_bc10__testmultiplegenomes.RAST.CDS.2781

88. 3-oxoacyl-[acyl-carrier-protein] synthase (n-C10:0) (3OAS100), EC 2.3.1.86
   proton + Malonyl-[acyl-carrier protein] + Octanoyl-ACP (n-C8:0ACP) => 3-Oxodecanoyl-[acyl-carrier protein] + acyl carrier protein + Carbon dioxide  (cytosol)
   Genes: Pseudomonas_E_iridis_S13_bc10__testmultiplegenomes.RAST.CDS.273 or (Pseudomonas_E_iridis_S13_bc10__testmultiplegenomes.RAST.CDS.450 or Pseudomonas_E_iridis_S13_bc10__testmultiplegenomes.RAST.CDS.335) or Pseudomonas_E_iridis_S13_bc10__testmultiplegenomes.RAST.CDS.4052 or Pseudomonas_E_iridis_S13_bc10__testmultiplegenomes.RAST.CDS.4036

89. 3-oxoacyl-[acyl-carrier-protein] reductase (n-C10:0) (3OAR100), EC 1.1.1.100, 2.3.1.-, 2.3.1.85
   3-Oxodecanoyl-[acyl-carrier protein] + proton + Nicotinamide adenine dinucleotide phosphate - reduced <=> (R)-3-Hydroxydecanoyl-[acyl-carrier protein] + Nicotinamide adenine dinucleotide phosphate  (cytosol)
   Genes: Pseudomonas_E_iridis_S13_bc10__testmultiplegenomes.RAST.CDS.4054 or Pseudomonas_E_iridis_S13_bc10__testmultiplegenomes.RAST.CDS.333

90. 3-hydroxyacyl-[acyl-carrier-protein] dehydratase (n-C10:0) (3HAD100), EC 2.3.1.-, 2.3.1.85, 2.3.1.86
   (R)-3-Hydroxydecanoyl-[acyl-carrier protein] => Water + trans-Dec-2-enoyl-[acyl-carrier protein]  (cytosol)
   Genes: Pseudomonas_E_iridis_S13_bc10__testmultiplegenomes.RAST.CDS.274

91. enoyl-[acyl-carrier-protein] reductase (NADH) (n-C10:0) (EAR100x), EC 2.3.1.-
   proton + Nicotinamide adenine dinucleotide - reduced + trans-Dec-2-enoyl-[acyl-carrier protein] => Decanoyl-ACP (n-C10:0ACP) + Nicotinamide adenine dinucleotide  (cytosol)
   Genes: Pseudomonas_E_iridis_S13_bc10__testmultiplegenomes.RAST.CDS.2035

92. 3-oxoacyl-[acyl-carrier-protein] reductase (n-C4:0) (3OAR40), EC 1.1.1.100
   Acetoacetyl-ACP + proton + Nicotinamide adenine dinucleotide phosphate - reduced <=> (3R)-3-Hydroxyacyl-[acyl-carrier protein] + Nicotinamide adenine dinucleotide phosphate  (cytosol)
   Genes: Pseudomonas_E_iridis_S13_bc10__testmultiplegenomes.RAST.CDS.4054 or Pseudomonas_E_iridis_S13_bc10__testmultiplegenomes.RAST.CDS.333

93. 3-hydroxyacyl-[acyl-carrier-protein] dehydratase (n-C4:0) (3HAD40), EC 4.2.1.58
   (3R)-3-Hydroxyacyl-[acyl-carrier protein] => But-2-enoyl-[acyl-carrier protein] + Water  (cytosol)
   Genes: Pseudomonas_E_iridis_S13_bc10__testmultiplegenomes.RAST.CDS.274

94. enoyl-[acyl-carrier-protein] reductase (NADH) (n-C4:0) (EAR40x), EC 2.3.1.-
   But-2-enoyl-[acyl-carrier protein] + proton + Nicotinamide adenine dinucleotide - reduced => Butyryl-ACP (n-C4:0ACP) + Nicotinamide adenine dinucleotide  (cytosol)
   Genes: Pseudomonas_E_iridis_S13_bc10__testmultiplegenomes.RAST.CDS.2035

95. 3-oxoacyl-[acyl-carrier-protein] synthase (n-C6:0) (3OAS60), EC 2.3.1.86
   Butyryl-ACP (n-C4:0ACP) + proton + Malonyl-[acyl-carrier protein] => 3-Oxohexanoyl-[acyl-carrier protein] + acyl carrier protein + Carbon dioxide  (cytosol)
   Genes: Pseudomonas_E_iridis_S13_bc10__testmultiplegenomes.RAST.CDS.273 or Pseudomonas_E_iridis_S13_bc10__testmultiplegenomes.RAST.CDS.4055 or (Pseudomonas_E_iridis_S13_bc10__testmultiplegenomes.RAST.CDS.450 or Pseudomonas_E_iridis_S13_bc10__testmultiplegenomes.RAST.CDS.335) or Pseudomonas_E_iridis_S13_bc10__testmultiplegenomes.RAST.CDS.4052 or Pseudomonas_E_iridis_S13_bc10__testmultiplegenomes.RAST.CDS.4036

96. 3-oxoacyl-[acyl-carrier-protein] reductase (n-C6:0) (3OAR60), EC 1.1.1.100, 2.3.1.-, 2.3.1.85
   3-Oxohexanoyl-[acyl-carrier protein] + proton + Nicotinamide adenine dinucleotide phosphate - reduced <=> (R)-3-Hydroxyhexanoyl-[acyl-carrier protein] + Nicotinamide adenine dinucleotide phosphate  (cytosol)
   Genes: Pseudomonas_E_iridis_S13_bc10__testmultiplegenomes.RAST.CDS.4054 or Pseudomonas_E_iridis_S13_bc10__testmultiplegenomes.RAST.CDS.333

97. 3-hydroxyacyl-[acyl-carrier-protein] dehydratase (n-C6:0) (3HAD60), EC 2.3.1.-, 2.3.1.85, 2.3.1.86
   (R)-3-Hydroxyhexanoyl-[acyl-carrier protein] => Water + trans-Hex-2-enoyl-[acyl-carrier protein]  (cytosol)
   Genes: Pseudomonas_E_iridis_S13_bc10__testmultiplegenomes.RAST.CDS.3325 or Pseudomonas_E_iridis_S13_bc10__testmultiplegenomes.RAST.CDS.274

98. enoyl-[acyl-carrier-protein] reductase (NADH) (n-C6:0) (EAR60x), EC 2.3.1.-
   proton + Nicotinamide adenine dinucleotide - reduced + trans-Hex-2-enoyl-[acyl-carrier protein] => Hexanoyl-ACP (n-C6:0ACP) + Nicotinamide adenine dinucleotide  (cytosol)
   Genes: Pseudomonas_E_iridis_S13_bc10__testmultiplegenomes.RAST.CDS.2035

99. 3-oxoacyl-[acyl-carrier-protein] synthase (n-C8:0) (3OAS80), EC 2.3.1.86
   proton + Hexanoyl-ACP (n-C6:0ACP) + Malonyl-[acyl-carrier protein] => 3-Oxooctanoyl-[acyl-carrier protein] + acyl carrier protein + Carbon dioxide  (cytosol)
   Genes: Pseudomonas_E_iridis_S13_bc10__testmultiplegenomes.RAST.CDS.273 or Pseudomonas_E_iridis_S13_bc10__testmultiplegenomes.RAST.CDS.4055 or (Pseudomonas_E_iridis_S13_bc10__testmultiplegenomes.RAST.CDS.335 or Pseudomonas_E_iridis_S13_bc10__testmultiplegenomes.RAST.CDS.450) or Pseudomonas_E_iridis_S13_bc10__testmultiplegenomes.RAST.CDS.4052 or Pseudomonas_E_iridis_S13_bc10__testmultiplegenomes.RAST.CDS.4036

100. 3-oxoacyl-[acyl-carrier-protein] reductase (n-C8:0) (3OAR80), EC 1.1.1.100, 2.3.1.-, 2.3.1.85
   3-Oxooctanoyl-[acyl-carrier protein] + proton + Nicotinamide adenine dinucleotide phosphate - reduced <=> (R)-3-Hydroxyoctanoyl-[acyl-carrier protein] + Nicotinamide adenine dinucleotide phosphate  (cytosol)
   Genes: Pseudomonas_E_iridis_S13_bc10__testmultiplegenomes.RAST.CDS.4054 or Pseudomonas_E_iridis_S13_bc10__testmultiplegenomes.RAST.CDS.333

101. 3-hydroxyacyl-[acyl-carrier-protein] dehydratase (n-C8:0) (3HAD80), EC 2.3.1.-, 2.3.1.85, 2.3.1.86
   (R)-3-Hydroxyoctanoyl-[acyl-carrier protein] => Water + trans-Oct-2-enoyl-[acyl-carrier protein]  (cytosol)
   Genes: Pseudomonas_E_iridis_S13_bc10__testmultiplegenomes.RAST.CDS.3325 or Pseudomonas_E_iridis_S13_bc10__testmultiplegenomes.RAST.CDS.274

102. enoyl-[acyl-carrier-protein] reductase (NADH) (n-C8:0) (EAR80x), EC 2.3.1.-
   proton + Nicotinamide adenine dinucleotide - reduced + trans-Oct-2-enoyl-[acyl-carrier protein] => Nicotinamide adenine dinucleotide + Octanoyl-ACP (n-C8:0ACP)  (cytosol)
   Genes: Pseudomonas_E_iridis_S13_bc10__testmultiplegenomes.RAST.CDS.2035